Lipopolysaccharide biosynthesis in Porphyromonas gingivalis W83
Subsystem of AGORA 1.03 Porphyromonas gingivalis W83, a genome-scale metabolic model of Porphyromonas gingivalis W83. It holds 30 reactions and 8 genes.

1. 3-deoxy-D-manno-octulosonic-acid 8-phosphate synthease, reversible
   D-Arabinose 5-phosphate + H2O + Phosphoenolpyruvate <=> 3-Deoxy-D-manno-octulosonate 8-phosphate + phosphate  (cytosol)
   Genes: 242619.13.peg.1718

2. 3-deoxy-manno-octulosonate-8-phosphatase, EC 3.1.3.45
   H2O + 3-Deoxy-D-manno-octulosonate 8-phosphate => 3-Deoxy-D-manno-2-octulosonate + phosphate  (cytosol)
   Genes: 242619.13.peg.642

3. 3-deoxy-manno-octulosonate cytidylyltransferase, EC 2.7.7.38
   CTP + 3-Deoxy-D-manno-2-octulosonate => CMP-3-deoxy-D-manno-octulosonate + Diphosphate  (cytosol)
   Genes: 242619.13.peg.1788

4. 3-deoxy-D-manno-octulosonic acid transferase
   CMP-3-deoxy-D-manno-octulosonate + KDO-lipid IV(A) <=> CMP + H+ + KDO(2)-lipid IV(A)  (cytosol)

5. Endotoxin Synthesis (lauroyl transferase), EC 2.3.1.241
   Dodecanoyl-ACP (n-C12:0ACP) + KDO(2)-lipid IV(A) => acyl carrier protein + KDO(2)-lipid IV(A) with laurate  (cytosol)
   Genes: 242619.13.peg.2210

6. Endotoxin Synthesis (myristoyl transferase), EC 2.3.1.243
   KDO(2)-lipid IV(A) with laurate + Myristoyl-ACP (n-C14:0ACP) => acyl carrier protein + KDO(2)-lipid (A)  (cytosol)

7. heptosyltransferase I (LPS core synthesis), EC 2.4
   ADP-L-glycero-D-manno-heptose + KDO(2)-lipid (A) => ADP + H+ + heptosyl-kdo2-lipidA  (cytosol)

8. heptosyltransferase II (LPS core synthesis), EC 2
   ADP-L-glycero-D-manno-heptose + heptosyl-kdo2-lipidA => ADP + H+ + heptosyl-heptosyl-kdo2-lipidA  (cytosol)

9. LPS heptose kinase I (LPS core synthesis)
   ATP + heptosyl-heptosyl-kdo2-lipidA => ADP + H+ + phospho-heptosyl-heptosyl-kdo2-lipidA  (cytosol)

10. heptosyltransferase III (LPS core synthesis)
   ADP-L-glycero-D-manno-heptose + phospho-heptosyl-heptosyl-kdo2-lipidA => ADP + H+ + heptosyl-phospho-heptosyl-heptosyl-kdo2-lipidA  (cytosol)

11. LPS heptose kinase II (LPS core synthesis)
   ATP + heptosyl-phospho-heptosyl-heptosyl-kdo2-lipidA => ADP + H+ + phospho-heptosyl-phospho-heptosyl-heptosyl-kdo2-lipidA  (cytosol)

12. 3-deoxy-D-manno-octulosonic acid transferase III (LPS core biosynthesis)
   CMP-3-deoxy-D-manno-octulosonate + phospho-heptosyl-phospho-heptosyl-heptosyl-kdo2-lipidA => CMP + H+ + kdo-phospho-heptosyl-phospho-heptosyl-heptosyl-kdo2-lipidA  (cytosol)

13. rhamnosyltransferase I (LPS core biosynthesis)
   dTDP-L-rhamnose + kdo-phospho-heptosyl-phospho-heptosyl-heptosyl-kdo2-lipidA => dTDP + H+ + inner core oligosaccharide lipid A (E coli)  (cytosol)

14. glucosyltransferase I (LPS core synthesis)
   inner core oligosaccharide lipid A (E coli) + UDPglucose => glucosyl-inner core oligosaccharide lipid A + H+ + UDP  (cytosol)

15. galactosyltransferase I (LPS core synthesis)
   glucosyl-inner core oligosaccharide lipid A + UDPglucose => galactosyl-glucosyl-inner core oligosaccharide lipid A + H+ + UDP  (cytosol)

16. glucosyltransferase II (LPS core synthesis)
   galactosyl-glucosyl-inner core oligosaccharide lipid A + UDPglucose => glucosyl-galactosyl-glucosyl-inner core oligosaccharide lipid A + H+ + UDP  (cytosol)

17. glucosyltransferase III (LPS core synthesis)
   glucosyl-galactosyl-glucosyl-inner core oligosaccharide lipid A + UDPglucose => glucosyl-glucosyl-galactosyl-glucosyl-inner core oligosaccharide lipid A + H+ + UDP  (cytosol)

18. heptosyltransferase IV (LPS core synthesis), EC 2.4.1.56
   ADP-L-glycero-D-manno-heptose + glucosyl-glucosyl-galactosyl-glucosyl-inner core oligosaccharide lipid A => ADP + core oligosaccharide lipid A + H+  (cytosol)

19. 3-deoxy-D-manno-octulosonic acid transferase, EC 2.4.99.12
   CMP-3-deoxy-D-manno-octulosonate + 2,3,23-Tetrakis(beta-hydroxymyristoyl)-D-glucosaminyl-1,6-beta-D-glucosamine 1,4-bisphosphate => CMP + H+ + KDO-lipid IV(A)  (cytosol)

20. sedoheptulose 7-phosphate isomerase (reversible)
   Sedoheptulose 7-phosphate <=> D-Glycero-D-manno-heptose 7-phosphate  (cytosol)

21. D-glycero-D-manno-heptose 7-phosphate kinase
   ATP + D-Glycero-D-manno-heptose 7-phosphate => ADP + D-Glycero-D-manno-heptose 1,7-bisphosphate + H+  (cytosol)

22. D-glycero-D-manno-heptose 1,7-bisphosphate phosphatase
   D-Glycero-D-manno-heptose 1,7-bisphosphate + H2O => D-Glycero-D-manno-heptose 1-phosphate + phosphate  (cytosol)

23. D-glycero-D-manno-hepose 1-phosphate adenyltransferase, EC 2.7.7.70
   ATP + D-Glycero-D-manno-heptose 1-phosphate + H+ => ADP-D-glycero-D-manno-heptose + Diphosphate  (cytosol)

24. ADP-D-glycero-D-manno-heptose epimerase, EC 5.1.3.20
   ADP-D-glycero-D-manno-heptose => ADP-L-glycero-D-manno-heptose  (cytosol)

25. dTDP-4-dehydrorhamnose reductase, reversible
   dTDP-4-dehydro-6-deoxy-L-mannose(2-) + H+ + NADPH <=> dTDP-L-rhamnose + NADP+  (cytosol)
   Genes: 242619.13.peg.1545

26. UDP-3-O-acetylglucosamine deacetylase, EC 3.5.1.108
   H2O + UDP-3-O-(3-hydroxytetradecanoyl)-N-acetylglucosamine => acetate + UDP-3-O-(3-hydroxytetradecanoyl)-D-glucosamine  (cytosol)

27. UDP-3-O-(3-hydroxymyristoyl)glucosamine acyltransferase, EC 2.3.1.191
   (R)-3-Hydroxytetradecanoyl-[acyl-carrier protein] + UDP-3-O-(3-hydroxytetradecanoyl)-D-glucosamine => acyl carrier protein + H+ + UDP-2,3-bis(3-hydroxytetradecanoyl)glucosamine  (cytosol)
   Genes: 242619.13.peg.68

28. Lipid A disaccaride synthase, EC 2.4.1.182
   2,3-Bis(3-hydroxytetradecanoyl)-beta-D-glucosaminyl 1-phosphate + UDP-2,3-bis(3-hydroxytetradecanoyl)glucosamine => H+ + Lipid A Disaccharide + UDP  (cytosol)
   Genes: 242619.13.peg.2146

29. Tetraacyldisaccharide 4kinase, EC 2.7.1.130
   ATP + Lipid A Disaccharide => ADP + H+ + 2,3,23-Tetrakis(beta-hydroxymyristoyl)-D-glucosaminyl-1,6-beta-D-glucosamine 1,4-bisphosphate  (cytosol)
   Genes: 242619.13.peg.623

30. UDP-sugar hydrolase, EC 3.6.1.54
   H2O + UDP-2,3-bis(3-hydroxytetradecanoyl)glucosamine => 2 H+ + 2,3-Bis(3-hydroxytetradecanoyl)-beta-D-glucosaminyl 1-phosphate + UMP  (cytosol)

Genes: 242619.13.peg.2210, 242619.13.peg.1788, 242619.13.peg.642, 242619.13.peg.1718, 242619.13.peg.2146, 242619.13.peg.1545, 242619.13.peg.623, 242619.13.peg.68